Pentose phosphate pathway in Streptococcus agalactiae BSU178
Subsystem of AGORA2 Streptococcus agalactiae BSU178, a genome-scale metabolic model of Streptococcus agalactiae BSU178, version 2.01. It holds 17 reactions and 32 genes.

- ATP + 2-deoxy-D-ribose → 2-deoxy-D-ribose 5-phosphate(2-) + ADP + H+ in the cytosol. Deoxyribokinase (EC 2.7.1.15), encoded by WP_000065857.1 or SAG0104_RS113915.
- 2-deoxy-D-ribose 5-phosphate(2-) ⇌ Acetaldehyde + Glyceraldehyde 3-phosphate in the cytosol. 2-Deoxy-D-ribose-5-phosphate acetaldehyde-lyase (EC 4.1.2.4), encoded by SAG0104_RS115415.
- 2-Dehydro-3-deoxy-D-gluconate 6-phosphate ⇌ Glyceraldehyde 3-phosphate + Pyruvate in the cytosol. 2-dehydro-3-deoxy-D-gluconate-6-phosphate (EC 4.1.2.14), encoded by 1154829.3.584_1.peg.
- Glyceraldehyde 3-phosphate + Sedoheptulose 7-phosphate ⇌ D-Erythrose 4-phosphate + D-Fructose 6-phosphate in the cytosol. Transaldolase (EC 2.2.1.2), encoded by 1154829.3.182_41.peg or 1154829.3.218_41.peg.
- Sedoheptulose 1,7-bisphosphate ⇌ Dihydroxyacetone phosphate + D-Erythrose 4-phosphate in the cytosol. Sedoheptulose 1,7-bisphosphate D-glyceraldehyde-3-phosphate-lyase (EC 4.1.2.13), encoded by SAG0104_RS114100.
- D-Erythrose 4-phosphate + D-xylulose 5-phosphate(2-) ⇌ D-Fructose 6-phosphate + Glyceraldehyde 3-phosphate in the cytosol. Transketolase (EC 2.2.1.1), encoded by 1154829.3.1083_42.peg or 1154829.3.1381_43.peg or 1154829.3.1382_44.peg or 1154829.3.217_42.peg.
- alpha-D-Ribose 5-phosphate + D-xylulose 5-phosphate(2-) ⇌ Glyceraldehyde 3-phosphate + Sedoheptulose 7-phosphate in the cytosol. Transketolase (EC 2.2.1.1), encoded by 1154829.3.1083_42.peg or 1154829.3.1381_43.peg or 1154829.3.1382_44.peg or 1154829.3.217_42.peg.
- ATP + Sedoheptulose 7-phosphate → ADP + H+ + Sedoheptulose 1,7-bisphosphate in the cytosol. ATPSedoheptulose 7-phosphate 1-phosphotransferase (EC 2.7.1.11), encoded by SAG0104_RS120240 or SAG0104_RS118160.
- 2-Deoxy-D-ribose 1-phosphate ⇌ 2-deoxy-D-ribose 5-phosphate(2-) in the cytosol. 2-Deoxy-D-Ribose 1-Phosphate 1, 5-Phosphomutase Ec:5.4.2.7, encoded by SAG0104_RS112440 or QOR44_RS05900 [WP_000077187.1] or WP_000077214.1 or SAG0104_RS115420 or WP_000306034.1 or SAG0104_RS122120.
- Sedoheptulose + ATP ⇌ Sedoheptulose 1-phosphate + ADP + H+ in the cytosol. ATP:Sedoheptulose 1-Phosphotransferase (EC 2.7.1.3), encoded by SAG0104_RS120285.
- alpha-D-Ribose 1-phosphate ⇌ alpha-D-Ribose 5-phosphate in the cytosol. Phosphopentomutase (EC 5.4.2.-, 5.4.2.2, 5.4.2.7), encoded by SAG0104_RS112440 or QOR44_RS05900 [WP_000077187.1] or WP_000077214.1 or SAG0104_RS115420 or WP_000306034.1 or SAG0104_RS122120.
- ATP + alpha-D-Ribose 5-phosphate ⇌ AMP + H+ + 5-Phospho-alpha-D-ribose 1-diphosphate in the cytosol. Phosphoribosylpyrophosphate Synthetase (EC 2.7.6.1), encoded by SAG0104_RS117915 or SAG0104_RS114775.
- ATP + D-ribose → ADP + H+ + alpha-D-Ribose 5-phosphate in the cytosol. Ribokinase (EC 2.7.1.15), encoded by WP_000065857.1 or SAG0104_RS113915.
- ATP + D-ribulose → ADP + H+ + D-ribulose 5-phosphate(2-) in the cytosol. D-Ribulokinase (EC 2.7.1.47), encoded by SAG0104_RS122290 or WP_000280417.1.
- D-ribulose 5-phosphate(2-) ⇌ D-xylulose 5-phosphate(2-) in the cytosol. Ribulose 5-Phosphate 3-Epimerase (EC 5.1.3.1), encoded by (WP_000106178.1 or SAG0104_RS121235 or SAG0104_RS121435) or (SAG0104_RS112355 or WP_000139158.1).
- phosphate + D-xylulose 5-phosphate(2-) → Acetyl phosphate + Glyceraldehyde 3-phosphate + H2O in the cytosol. D-Xylulose 5-phosphate D-glyceraldehyde-3-phosphate-lyase (EC 4.1.2.22), encoded by SAG0104_RS121535 or WP_001288405.1.
- ATP + D-xylulose → ADP + H+ + D-xylulose 5-phosphate(2-) in the cytosol. Xylulokinase (EC 2.7.1.17), encoded by SAG0104_RS121555.